Bacterial chemotaxis - Escherichia coli O111:H- 11128 (EHEC)
KEGG pathway eoi02030
Organism: Escherichia coli O111:H- 11128 (EHEC) (Prokaryotes > Bacteria > Enterobacteria > Escherichia)
The steps and any description are KEGG's general ones. This genome's genes are matched to them by orthology.
Class: Cellular Processes > Cell motility

Chemotaxis is the process by which cells sense chemical gradients in their environment and then move towards more favorable conditions. In chemotaxis, events at the receptors control autophosphorylation of the CheA histidine kinase, and the phosphohistidine is the substrate for the response regulator CheY, which catalyzes the transfer of the phosphoryl group to a conserved aspartate. The resulting CheY-P can interact with the switch mechanism in the motor. This interaction causes a change in behavior, such as in direction or speed of rotation of flagella.

Interactions and regulation (reference wiring, genes placed by orthology):
- cheA activates cheY and cheB by phosphorylation.
- cheB activates and inhibits tsr group (tsr, tar, trg, tap) and aer by demethylation.
- aer activates the complex of cheW + cheA.
- tsr group activates the complex of cheW + cheA.
- cheY acts indirectly on the complex of fliN/lfiN + fliM/lfiM + fliG/lfiG.
- The complex of fliN/lfiN + fliM/lfiM + fliG/lfiG acts indirectly on the complex of motA/lafT + motB/lafU.
- cheR activates and inhibits tsr group and aer by methylation.
- cheZ inhibits cheY by dephosphorylation.
- fliN/lfiN inhibits cheY by dephosphorylation.
- Maltose activates malE.
- malE activates tar.
- tar activates the complex of cheW + cheA.
- D-Ribose activates rbsB/ECO111_4080 [rbsB].
- rbsB/ECO111_4080 [rbsB] activates trg.
- trg activates the complex of cheW + cheA.
- D-Galactose activates mglB.
- mglB activates trg.
- Dipeptide activates dppA.
- dppA activates tap.
- tap activates the complex of cheW + cheA.
- Serine activates tsr.
- tsr activates the complex of cheW + cheA.
- L-Aspartate activates tar.

Genes:
- tsr (ECO111_5216): methyl-accepting chemotaxis protein I, serine sensor receptor [K05874]
- tar (ECO111_2472): methyl-accepting chemotaxis protein II [K05875]
- trg (ECO111_1811): methyl-accepting chemotaxis protein III, riboseand galactose sensor receptor [K05876]
- tap (ECO111_2471): methyl-accepting chemotaxis protein IV [K05877]
- aer (ECO111_3894): fused signal transducer for aerotaxis sensory component/methyl accepting chemotaxis component [K03776]
- malE (ECO111_4856): periplasmic maltose-binding protein MalE [K10108]
- ECO111_4080: putative sugar uptake ABC transporter periplasmic solute-binding protein precursor [K10439]
- rbsB (ECO111_4585): D-ribose periplasmic binding protein RbsB [K10439]
- mglB (ECO111_2867): galactose-binding transport protein MglB [K10540]
- dppA (ECO111_4360): dipeptide transport protein [K12368]
- cheA (ECO111_2474): fused chemotactic sensory histidine kinase in two-component regulatory system with CheB and CheY: sensory histidine kinase/signal sensing protein [K03407; EC 2.7.13.3]
- cheW (ECO111_2473): purine-binding chemotaxis protein CheW [K03408]
- cheY (ECO111_2468): chemotaxis regulator CheY, transmitting signal to flagellar motor component [K03413]
- cheZ (ECO111_2467): chemotaxis regulator CheZ, protein phosphatase for CheY [K03414]
- cheB (ECO111_2469): fused chemotaxis regulator: protein-glutamate methylesterase in two-component regulatory system with CheA [K03412; EC 3.1.1.61, 3.5.1.44]
- cheR (ECO111_2470): chemotaxis regulator CheR, protein-glutamate methyltransferase [K00575; EC 2.1.1.80]
- fliG (ECO111_2521): flagellar motor switching and energizing component protein FliG [K02410]
- lfiG (ECO111_0262): predicted lateral flagellar motor switching and energizing component protein [K02410]
- fliM (ECO111_2527): flagellar motor switching and energizing component FliM [K02416]
- lfiM (ECO111_0258): predicted lateral flagellar export/assembly protein [K02416]
- fliN (ECO111_2528): flagellar motor switching and energizing component FliN [K02417]
- lfiN (ECO111_0257): predicted lateral flagellar motor switching and energizing component [K02417]
- motA (ECO111_2476): proton conductor component MotA [K02556]
- lafT (ECO111_0293): predicted lateral flagellar motor protein [K02556]
- motB (ECO111_2475): MotB protein [K02557]
- lafU (ECO111_0294): predicted lateral flagellar motor protein [K02557]
